KBase model GCF_000024725.1: Nicotinate and nicotinamide metabolism
Organism: Nitrosococcus halophilus Nc 4
12 reactions and 11 genes.
The model file names no subsystems; reactions are grouped by the subsystem or pathway that their identifiers have in BiGG, VMH, KEGG or MetaCyc, so a group may be only a fragment of its pathway.

1. Nicotinamide ribonucleotide phosphohydrolase (rxn01670_c0), EC 3.1.3.5
   H2O + Nicotinamide ribonucleotide → Phosphate + N-Ribosylnicotinamide  (cytosol)
   Genes: NHAL_RS13380

2. Nicotinamide amidohydrolase (rxn00938_c0), EC 3.5.1.19, 3.5.1.4
   H2O + Nicotinamide → NH3 + Niacin  (cytosol)
   Genes: NHAL_RS07720

3. Nicotinate D-ribonucleotide:diphosphate phosphoribosyltransferase (rxn01265_c0), EC 2.4.2.11
   PPi + Nicotinate ribonucleotide ⇌ PRPP + Niacin  (cytosol)
   Genes: NHAL_RS14520

4. Nicotinate-nucleotide:pyrophosphate phosphoribosyltransferase (carboxylating) (rxn02402_c0), EC 2.4.2.19
   H+ + PRPP + Quinolinate → CO2 + PPi + Nicotinate ribonucleotide  (cytosol)
   Genes: NHAL_RS13030

5. Nicotinate D-ribonucleotide phosphohydrolase (rxn02400_c0), EC 3.1.3.5
   H2O + Nicotinate ribonucleotide → Phosphate + Nicotinate D-ribonucleoside  (cytosol)
   Genes: NHAL_RS13380

6. ATP:nicotinamide-nucleotide adenylyltransferase (rxn02155_c0), EC 2.7.7.1, 2.7.7.18
   ATP + Nicotinate ribonucleotide ⇌ PPi + Deamido-NAD  (cytosol)
   Genes: NHAL_RS02655

7. Deamido-NAD+:L-glutamine amido-ligase (AMP-forming) (rxn00190_c0), EC 6.3.5.1
   H2O + ATP + L-Glutamine + Deamido-NAD → NAD + PPi + AMP + L-Glutamate + 2 H+  (cytosol)
   Genes: NHAL_RS03780

8. deamido-NAD+:ammonia ligase (AMP-forming) (rxn00138_c0), EC 6.3.1.5, 6.3.5.1
   ATP + NH3 + Deamido-NAD → NAD + PPi + AMP + 2 H+  (cytosol)
   Genes: NHAL_RS03780

9. NADPH:NAD+ oxidoreductase (B-specific) (rxn00083_c0), EC 1.6.1.1, 1.6.1.2, 1.6.1.3
   NAD + NADPH ⇌ NADH + NADP  (cytosol)
   Genes: NHAL_RS18765 or NHAL_RS18770

10. ATP:NAD+ 2'-phosphotransferase (rxn00077_c0), EC 2.7.1.23
   ATP + NAD ⇌ NADP + ADP + H+  (cytosol)
   Genes: NHAL_RS04325

11. L-aspartate:oxygen oxidoreductase (rxn00338_c0), EC 1.4.3.16
   O2 + L-Aspartate → H2O2 + H+ + Iminoaspartate  (cytosol)
   Genes: NHAL_RS03485

12. glycerone phosphate:iminosuccinate alkyltransferase (cyclizing) (rxn02988_c0), EC 2.5.1.72
   Glycerone-phosphate + Iminoaspartate → 2 H2O + Phosphate + Quinolinate  (cytosol)
   Genes: NHAL_RS18700

Genes: NHAL_RS18700, NHAL_RS13380, NHAL_RS03780, NHAL_RS13030, NHAL_RS07720, NHAL_RS02655, NHAL_RS18765, NHAL_RS18770, NHAL_RS14520, NHAL_RS04325, NHAL_RS03485